Butanoate metabolism in an organism or community that the file does not name
Subsystem of SRR9220025.asm1 (Gibbons-Lab/2021_microbiome_course_data), a genome-scale metabolic model of an organism or community that the file does not name. It holds 15 reactions and 10 genes.
The model file names no subsystems; reactions are grouped by the subsystem or pathway that their identifiers have in BiGG, VMH, KEGG or MetaCyc, so a group may be only a fragment of its pathway.

1. Alcohol dehydrogenase (butanol) NADP depnedent, EC 1.1.1.-, 1.1.1.1, 1.1.1.188, 1.1.1.2, 1.1.1.21
   Butanol + NADP+ -> Butanal + H+ + NADPH  (cytosol)
   Genes: k141_65_55

2. Butanol synthase, EC 1.1.1.-
   Butanal + H+ + NADH <-> 1-Butanol + NAD+  (cytosol)
   Genes: k141_62_60 or k141_65_55

3. Butanol synthase (NADPH), EC 1.1.1.-, 1.1.1.1, 1.1.1.188, 1.1.1.2, 1.1.1.21
   Butanal + H+ + NADPH -> 1-Butanol + NADP+  (cytosol)
   Genes: k141_65_55

4. 3-HYDROXYBUTYRATE-DEHYDROGENASE-RXN, EC 1.1.1.30
   (R)-3-Hydroxybutanoate + NAD+ <-> Acetoacetate + H+ + NADH  (cytosol)
   Genes: k141_53_3

5. BNOCA
   Butanoyl-CoA + H+ + NADPH -> Butanal + CoA + NADP+  (cytosol)
   Genes: k141_65_55

6. Butyryl-coA reductase (NADH), EC 1.2.1.10, 1.2.1.57, 1.2.1.87
   Butanoyl-CoA + H+ + NADH -> Butanal + CoA + NAD+  (cytosol)
   Genes: k141_65_55

7. Butyrate kinase, EC 2.7.2.7
   ATP + Butyrate (n-C4:0) <-> ADP + Butanoyl phosphate  (cytosol)

8. Phosphate butyryltransferase, EC 2.3.1.19
   Butanoyl-CoA + Phosphate <-> Butanoyl phosphate + CoA  (cytosol)
   Genes: k141_40_48

9. HCO3 equilibration reaction, EC 4.2.1.1
   CO2 + H2O <-> H+ + Bicarbonate  (cytosol)
   Genes: none (spontaneous)

10. HMGL_2
   Hydroxymethylglutaryl CoA -> Acetoacetate + Acetyl-CoA  (cytosol)
   Genes: k141_50_188

11. AAAN
   Acetaldehyde + Acetyl-CoA + H+ + NADH <-> S-acetoin + CoA + NAD+  (cytosol)
   Genes: k141_28_47 and k141_28_48 and k141_52_158

12. Acetoin dehydrogenase, EC 1.1.1.303
   R Acetoin + NAD+ -> Diacetyl + H+ + NADH  (cytosol)
   Genes: k141_39_36

13. ACTD_1
   Diacetyl + NADH + H+ -> R Acetoin + NAD+  (cytosol)
   Genes: k141_7_18

14. Acetoin dehydrogenase
   R Acetoin + NADP+ -> Diacetyl + H+ + NADPH  (cytosol)
   Genes: k141_39_36

15. SAOR
   Diacetyl + NADH + H+ -> S-acetoin + NAD+  (cytosol)
   Genes: k141_7_18